EMBL GEMs Corynebacterium aurimucosum ATCC 700975: Glycine, serine and threonine metabolism
Organism: Corynebacterium aurimucosum ATCC 700975
3 reactions and 3 genes.
The model file names no subsystems; reactions are grouped by the subsystem or pathway that their identifiers have in BiGG, VMH, KEGG or MetaCyc, so a group may be only a fragment of its pathway.

1. Betaine-aldehyde dehydrogenase, EC 1.2.1.8
   Betaine aldehyde + H2O + NAD+ => Glycine betaine + 2 H+ + NADH  (cytosol)
   Genes: CAURI_RS00580

2. L-cysteine, EC 4.2.1.22
   Hydrogen sulfide + L-Serine => L-Cysteine + H2O  (cytosol)
   Genes: CAURI_RS01970

3. Glycine-cleavage complex, EC 1.4.4.2
   Glycine + H+ + Lipoylprotein => CO2 + S Aminomethyldihydrolipoylprotein  (cytosol)
   Genes: WP_012715164.1

Genes: CAURI_RS00580, CAURI_RS01970, WP_012715164.1